Terpenoid backbone biosynthesis in Mesorhizobium ciceri bv. biserrulae (strain HAMBI 2942 / LMG 23838 / WSM1271)
Subsystem of Path2Models BMID000000140976, a genome-scale metabolic model of Mesorhizobium ciceri bv. biserrulae (strain HAMBI 2942 / LMG 23838 / WSM1271). It holds 16 reactions and 22 genes.
The model assigns no subsystems; reactions are grouped by the KEGG pathway of their KEGG reaction, so a group may be only a fragment of its pathway. Arrows are two-way because the pipeline did not curate directions.

- CoA + acetoacetyl-CoA(4-) ⇌ 2 acetyl-CoA(4-) in the intracellular. Acetyl-CoA:acetyl-CoA C-acetyltransferase (EC 2.3.1.16, 2.3.1.9), encoded by Mesci_1329 or Mesci_4919 or Mesci_6002.
- H(+) + pyruvate + D-glyceraldehyde 3-phosphate ⇌ CO(2) + 1-deoxy-D-xylulose 5-phosphate(2-) in the intracellular. 1-Deoxy-D-xylulose-5-phosphate pyruvate-lyase (carboxylating) (EC 2.2.1.7), encoded by Mesci_5036 or MetaCyc_GHQ5_5098_MONOMER.
- H(+) + NADPH + 1-deoxy-D-xylulose 5-phosphate(2-) ⇌ 2-C-methyl-D-erythritol 4-phosphate(2-) + NADP(+) in the intracellular. 1-Deoxy-D-xylulose-5-phosphate isomeroreductase (EC 1.1.1.267), encoded by MetaCyc_GHQ5_1473_MONOMER.
- H(+) + diphosphate(3-) + 4-CDP-2-C-methyl-D-erythritol(2-) ⇌ H(+) + 2-C-methyl-D-erythritol 4-phosphate(2-) + CTP(3-) in the intracellular. CTP: 2-C-Methyl-D-erythritol 4-phosphate cytidylyltransferase (EC 2.7.7.60), encoded by Mesci_3705 or MetaCyc_GHQ5_3753_MONOMER.
- Dimethylallyl diphosphate + H2O + NADP(+) ⇌ H(+) + NADPH + 1-hydroxy-2-methyl-2-(E)-butenyl 4-diphosphate in the intracellular. dimethyallyl diphosphate:NADP+ oxidoreductase (EC 1.17.1.2), encoded by Mesci_5017 or MetaCyc_GHQ5_5079_MONOMER.
- H(+) + 2-C-methyl-D-erythritol 2,4-cyclic diphosphate(2-) + 2 reduced ferredoxin ⇌ 2 oxidized ferredoxin + H2O + 1-hydroxy-2-methyl-2-(E)-butenyl 4-diphosphate in the intracellular. (E)-4-hydroxy-3-methylbut-2-en-1-yl-diphosphate:oxidized ferredoxin oxidoreductase (hydrating) (EC 1.17.7.1), encoded by Mesci_1364 or MetaCyc_GHQ5_1374_MONOMER.
- Dimethylallyl diphosphate + H2O + NAD(+) ⇌ H(+) + NADH(2-) + 1-hydroxy-2-methyl-2-(E)-butenyl 4-diphosphate in the intracellular. R08210 (EC 1.17.1.2), encoded by Mesci_5017.
- H2O + NADP(+) + Isopentenyl diphosphate ⇌ H(+) + NADPH + 1-hydroxy-2-methyl-2-(E)-butenyl 4-diphosphate in the intracellular. isopentenyl-diphosphate:NAD(P)+ oxidoreductase (EC 1.17.1.2), encoded by Mesci_5017 or MetaCyc_GHQ5_5079_MONOMER.
- H2O + NAD(+) + Isopentenyl diphosphate ⇌ H(+) + NADH(2-) + 1-hydroxy-2-methyl-2-(E)-butenyl 4-diphosphate in the intracellular. isopentenyl-diphosphate:NAD+ oxidoreductase (EC 1.17.1.2), encoded by Mesci_5017.
- H(+) + 4-CDP-2-C-methyl-D-erythritol 2-phosphate + ADP ⇌ 4-CDP-2-C-methyl-D-erythritol(2-) + ATP in the intracellular. ATP:4-(Cytidine 5'-diphospho)-2-C-methyl-D-erythritol 2-phosphotransferase (EC 2.7.1.148), encoded by Mesci_5082 or MetaCyc_GHQ5_5144_MONOMER.
- 4-CDP-2-C-methyl-D-erythritol 2-phosphate ⇌ 2-C-methyl-D-erythritol 2,4-cyclic diphosphate(2-) + CMP in the intracellular. 2-Phospho-4-(cytidine 5'-diphospho)-2-C-methyl-D-erythritol CMP-lyase (cyclizing) (EC 4.6.1.12), encoded by Mesci_3705 or MetaCyc_GHQ5_3753_MONOMER.
- Dimethylallyl diphosphate ⇌ Isopentenyl diphosphate in the intracellular. Isopentenyl-diphosphate delta3-delta2-isomerase (EC 5.3.3.2), encoded by Mesci_5652 or MetaCyc_GHQ5_5714_MONOMER.
- Dimethylallyl diphosphate + Isopentenyl diphosphate ⇌ Geranyl diphosphate + diphosphate(3-) in the intracellular. GPPSYN-RXN (EC 2.5.1.1, 2.5.1.10, 2.5.1.29), encoded by Mesci_1370 or Mesci_5649 or MetaCyc_GHQ5_5712_MONOMER.
- Geranyl diphosphate + Isopentenyl diphosphate ⇌ diphosphate(3-) + Farnesyl diphosphate in the intracellular. Geranyl-diphosphate:isopentenyl-diphosphate geranyltrans-transferase (EC 2.5.1.1, 2.5.1.10, 2.5.1.29), encoded by Mesci_1370 or Mesci_5649 or MetaCyc_GHQ5_5712_MONOMER.
- Farnesyl diphosphate + 8 Isopentenyl diphosphate ⇌ 8 diphosphate(3-) + Undecaprenyl diphosphate in the intracellular. (2E,6E)-farnesyl-diphosphate:isopentenyl-diphosphate cistransferase (adding 8 isopentenyl units) (EC 2.5.1.31), encoded by Mesci_3978 or MetaCyc_GHQ5_4028_MONOMER.
- Farnesyl diphosphate + 5 Isopentenyl diphosphate ⇌ 5 diphosphate(3-) + all-trans-Octaprenyl diphosphate in the intracellular. (2E,6E)-farnesyl-diphosphate:isopentenyl-diphosphate farnesyltranstransferase (adding 5 isopentenyl units) (EC 2.5.1.90), encoded by Mesci_5077.

Genes: Mesci_1329, Mesci_4919, Mesci_6002, Mesci_5036, MetaCyc_GHQ5_5098_MONOMER, Mesci_3705, MetaCyc_GHQ5_3753_MONOMER, Mesci_5082, MetaCyc_GHQ5_5144_MONOMER, Mesci_1364, MetaCyc_GHQ5_1374_MONOMER, Mesci_5017, MetaCyc_GHQ5_5079_MONOMER, Mesci_5652, MetaCyc_GHQ5_5714_MONOMER, Mesci_1370, Mesci_5649, MetaCyc_GHQ5_5712_MONOMER, Mesci_3978, MetaCyc_GHQ5_4028_MONOMER, Mesci_5077, MetaCyc_GHQ5_1473_MONOMER